One subsystem of AGORA2 Helicobacter pylori B8, a genome-scale metabolic model of Helicobacter pylori B8, version 2.01: 4 reactions and 2 genes.
Reactions are grouped by the subsystem they have in other AGORA2 strains.

reaction | equation | compartment | EC | gene rule | PMID
GTP:alpha-D-glucose-1-phosphate guanylyltransferase | D-Glucose 1-phosphate + GTP + H+ → GDP-glucose + Diphosphate | cytoplasm | - | HPB8_RS06325 | -
Glucose-1-Phosphate Thymidylyltransferase | dTTP + D-Glucose 1-phosphate + H+ → dTDP-glucose(2-) + Diphosphate | cytoplasm | 2.7.7.24 | - | -
DTDPglucose 4, 6-Dehydratase | dTDP-glucose(2-) → dTDP-4-dehydro-6-deoxy-alpha-D-glucose(2-) + H2O | cytoplasm | 4.2.1.46 | - | -
UDP-4-amino-4-deoxy-L-arabinose--oxoglutarate aminotransferase | L-glutamate + UDP-4-ketopentose ⇌ 2-Oxoglutarate + UDP-4-amino-4-deoxy-L-arabinose | cytoplasm | - | WP_000657210.1 | -

Genes: HPB8_RS06325, WP_000657210.1

Subsystem: Nucleotide sugar metabolism